Miscellaneous in Escherichia coli DEC14C
Subsystem of AGORA2 Escherichia coli DEC14C, a genome-scale metabolic model of Escherichia coli DEC14C, version 2.01. It holds 15 reactions and 29 genes.

- ADP + beta-L-Aldose 1-phosphate <=> ADP-aldose + hydrogenphosphate in the cytosol. ADP:alpha-D-aldose-1-phosphate adenylyltransferase, encoded by WP_001090359.1.
- Amide + Water <=> R total + Ammonium in the cytosol. Amide hydrolase, encoded by WP_001295506.1 or BD97_RS02275.
- 2,3-bisphosphonato-D-glycerate(5-) + ATP + proton <=> ADP + Cyclic 2,3-bisphospho-D-glycerate + hydrogenphosphate in the cytosol. cyclic 2,3-diphosphoglycerate synthase, encoded by WP_001219242.1 or BD97_RS08945.
- L-arginine + Glyceraldehyde 3-phosphate <=> proton + L-N2-(2-Carboxyethyl)arginine + hydrogenphosphate in the cytosol. D-Glyceraldehyde 3-phosphate phosphatase, encoded by BD97_RS06475 or WP_000357259.1.
- Carbon dioxide + Water <=> proton + Bicarbonate in the cytosol. Carboxylic Acid Dissociation (EC 4.2.1.1), encoded by BD97_RS22055 or BD97_RS21015 or WP_000658652.1 or WP_000651599.1.
- Peptidylproline-(Omega=0) <=> Peptidylproline-(Omega=180) in the cytosol. Peptidylproline Cis-Trans-Isomerase (EC 5.2.1.8), encoded by WP_000969364.1 or WP_000861334.1.
- N-Substituted-Aminoacyl-tRNA + Water => N-Substituted-Amino-Acid + tRNA in the cytosol. Aminoacyl-tRNA Aminoacylhydrolase (EC 3.1.1.29), encoded by BD97_RS03195.
- Peptide-2-[3-Carboxy-3-(Methylammonio)Propyl]-L-Histidine + S-Adenosyl-L-homocysteine + proton <=> Peptide-2-(3-Carboxy-3-Aminopropyl)-L-Histidine + S-Adenosyl-L-methionine in the cytosol. S-Adenosyl-L-Methionine:2- (3-Carboxy-3-Aminopropyl)-L-Histidine Methyltransferase (EC 2.1.1.98), encoded by WP_000068701.1.
- 2-Hydroxymethylnaphthalene + Nicotinamide adenine dinucleotide <=> 2-Naphthaldehyde + proton + Nicotinamide adenine dinucleotide - reduced in the cytosol. alcohol:NAD+ oxidoreductase, encoded by BD97_RS15425 or BD97_RS21080 or BD97_RS00610 or WP_001345756.1 or BD97_RS16385 or BD97_RS04585 or WP_000737352.1.
- 1-Hydroxymethylnaphthalene + Nicotinamide adenine dinucleotide <=> 1-Naphthaldehyde + proton + Nicotinamide adenine dinucleotide - reduced in the cytosol. alcohol:NAD+ oxidoreductase, encoded by WP_000737352.1 or BD97_RS04585 or BD97_RS16385 or WP_001345756.1 or BD97_RS00610 or BD97_RS21080 or BD97_RS15425.
- Nicotinamide adenine dinucleotide + Peptide diphthamide <=> proton + Nicotinamide + Peptide N-(ADP-D-ribosyl)diphthamide in the cytosol. NAD+:peptide-diphthamide N-(ADP-D-ribosyl)transferase, encoded by BD97_RS00160 or WP_000477808.1.
- Primary alcohol + Nicotinamide adenine dinucleotide <=> Aldehyde + proton + Nicotinamide adenine dinucleotide - reduced in the cytosol. primary_alcohol:NAD+ oxidoreductase, encoded by BD97_RS00610 or WP_001345756.1 or BD97_RS21080 or BD97_RS15425 or WP_000737352.1 or BD97_RS04585 or BD97_RS16385.
- [Acetyl-CoA carboxylase] phosphate + Water <=> [Acetyl-CoA carboxylase] + proton + hydrogenphosphate in the cytosol. [Acetyl-CoA carboxylase] phosphate phosphohydrolase, encoded by WP_000057871.1 or WP_000482901.1.
- Hydrogen peroxide + methanol => formaldehyde + 2 Water in the cytosol. Peroxidase (Multiple Substrates) (EC 1.11.1.21, 1.11.1.6, 1.11.1.7), encoded by (BD97_RS13840 or BD97_RS02340) or (WP_001433272.1 or BD97_RS02340).
- Secondary alcohol + Nicotinamide adenine dinucleotide <=> proton + Ketone + Nicotinamide adenine dinucleotide - reduced in the cytosol. Secondary_alcohol:NAD+ oxidoreductase, encoded by WP_001345756.1 or BD97_RS00610 or BD97_RS21080 or BD97_RS15425 or WP_000737352.1 or BD97_RS04585 or BD97_RS16385.

Genes: WP_001090359.1, WP_001295506.1, BD97_RS02275, WP_001219242.1, BD97_RS08945, BD97_RS06475, WP_000357259.1, BD97_RS22055, BD97_RS21015, WP_000658652.1, WP_000651599.1, WP_000969364.1, WP_000861334.1, BD97_RS03195, WP_000068701.1, BD97_RS15425, BD97_RS21080, BD97_RS00610, WP_001345756.1, BD97_RS16385, BD97_RS04585, WP_000737352.1, BD97_RS00160, WP_000477808.1, WP_000057871.1, WP_000482901.1, BD97_RS13840, BD97_RS02340, WP_001433272.1